Cardiolipin Biosynthesis CL(22:5(7Z,10Z,13Z,16Z,19Z)/16:1(9Z)/20:4(5Z,8Z,11Z,14Z)/18:1(9Z)) (SMP0689990)

Organism: Rattus norvegicus
Category: Metabolite Pathway / Metabolic

Summary:
Cardiolipin (CL) is an important component of the inner mitochondrial membrane where it constitutes about 20% of the total lipid composition. It is essential for the optimal function of numerous enzymes that are involved in mitochondrial energy metabolism (Wikipedia). Cardiolipin biosynthesis occurs mainly in the mitochondria, but there also exists an alternative synthesis route for CDP-diacylglycerol that takes place in the endoplasmic reticulum. This second route may supplement this pathway. All membrane-localized enzymes are coloured dark green in the image. First, dihydroxyacetone phosphate (or glycerone phosphate) from glycolysis is used by the cytosolic enzyme glycerol-3-phosphate dehydrogenase [NAD(+)] to synthesize sn-glycerol 3-phosphate. Second, the mitochondrial outer membrane enzyme glycerol-3-phosphate acyltransferase esterifies an acyl-group to the sn-1 position of sn-glycerol 3-phosphate to form 1-acyl-sn-glycerol 3-phosphate (lysophosphatidic acid or LPA). Third, the enzyme 1-acyl-sn-glycerol-3-phosphate acyltransferase converts LPA into phosphatidic acid (PA or 1,2-diacyl-sn-glycerol 3-phosphate) by esterifying an acyl-group to the sn-2 position of the glycerol backbone. PA is then transferred to the inner mitochondrial membrane to continue cardiolipin synthesis. Fourth, magnesium-dependent phosphatidate cytidylyltransferase catalyzes the conversion of PA into CDP-diacylglycerol. Fifth, CDP-diacylglycerol--glycerol-3-phosphate 3-phosphatidyltransferase synthesizes phosphatidylglycerophosphate (PGP). Sixth, phosphatidylglycerophosphatase and protein-tyrosine phosphatase dephosphorylates PGP to form phosphatidylglycerol (PG). Last, cardiolipin synthase catalyzes the synthesis of cardiolipin by transferring a phosphatidyl group from a second CDP-diacylglycerol to PG. It requires a divalent metal cation cofactor.

References:
PMID 15057822, PMID 22673903, PMID 15489334, PMID 15632090